Cardiolipin Biosynthesis CL(18:1(9Z)/20:4(5Z,8Z,11Z,14Z)/16:1(9Z)/22:6(4Z,7Z,10Z,13Z,16Z,19Z)) (SMP0293017)

Organism: Mus musculus
Category: Metabolite Pathway / Metabolic

Description
Cardiolipin (CL) is an important component of the inner mitochondrial membrane where it constitutes about 20% of the total lipid composition. It is essential for the optimal function of numerous enzymes that are involved in mitochondrial energy metabolism (Wikipedia). Cardiolipin biosynthesis occurs mainly in the mitochondria, but there also exists an alternative synthesis route for CDP-diacylglycerol that takes place in the endoplasmic reticulum. This second route may supplement this pathway. All membrane-localized enzymes are coloured dark green in the image. First, dihydroxyacetone phosphate (or glycerone phosphate) from glycolysis is used by the cytosolic enzyme glycerol-3-phosphate dehydrogenase [NAD(+)] to synthesize sn-glycerol 3-phosphate. Second, the mitochondrial outer membrane enzyme glycerol-3-phosphate acyltransferase esterifies an acyl-group to the sn-1 position of sn-glycerol 3-phosphate to form 1-acyl-sn-glycerol 3-phosphate (lysophosphatidic acid or LPA). Third, the enzyme 1-acyl-sn-glycerol-3-phosphate acyltransferase converts LPA into phosphatidic acid (PA or 1,2-diacyl-sn-glycerol 3-phosphate) by esterifying an acyl-group to the sn-2 position of the glycerol backbone. PA is then transferred to the inner mitochondrial membrane to continue cardiolipin synthesis. Fourth, magnesium-dependent phosphatidate cytidylyltransferase catalyzes the conversion of PA into CDP-diacylglycerol. Fifth, CDP-diacylglycerol--glycerol-3-phosphate 3-phosphatidyltransferase synthesizes phosphatidylglycerophosphate (PGP). Sixth, phosphatidylglycerophosphatase and protein-tyrosine phosphatase dephosphorylates PGP to form phosphatidylglycerol (PG). Last, cardiolipin synthase catalyzes the synthesis of cardiolipin by transferring a phosphatidyl group from a second CDP-diacylglycerol to PG. It requires a divalent metal cation cofactor.

Reactions among these elements
1. Dihydroxyacetone phosphate + NADH => Glycerol 3-phosphate + NAD; enzyme: Glycerol-3-phosphate dehydrogenase [NAD(+)], cytoplasmic (Gpd1)
2. Oleoyl-CoA + Glycerol 3-phosphate => Coenzyme A + LysoPA(18:1(9Z)/0:0); enzyme: Glycerol-3-phosphate acyltransferase (Gpam), glycerol-3-phosphate acyltransferase
3. LysoPA(18:1(9Z)/0:0) + Arachidonyl-CoA => PA(18:1(9Z)/20:4(5Z,8Z,11Z,14Z)) + Coenzyme A; enzyme: 1-Acyl-sn-glycerol-3-phosphate acyltransferase epsilon (Agpat5)
4. Cytidine triphosphate + PA(18:1(9Z)/20:4(5Z,8Z,11Z,14Z)) => Pyrophosphate + CDP-DG(18:1(9Z)/20:4(5Z,8Z,11Z,14Z)); enzyme: Phosphatidate cytidylyltransferase 2 (Cds2)
5. CDP-DG(18:1(9Z)/20:4(5Z,8Z,11Z,14Z)) + Glycerol 3-phosphate => PGP(18:1(9Z)/20:4(5Z,8Z,11Z,14Z)) + Cytidine monophosphate; enzyme: CDP-diacylglycerol--glycerol-3-phosphate 3-phosphatidyltransferase, mitochondrial (Pgs1)

Proteins
Glycerol-3-phosphate dehydrogenase [NAD(+)], cytoplasmic (Gpd1, P13707); Glycerol-3-phosphate dehydrogenase [NAD(+)], cytoplasmic (Gpd1, Q5DTS5); 1-Acyl-sn-glycerol-3-phosphate acyltransferase epsilon (Agpat5, Q9D1E8); 1-acyl-sn-glycerol-3-phosphate acyltransferase epsilon (Agpat5, Q8CGN6); Phosphatidate cytidylyltransferase 2 (Cds2, Q99L43); Phosphatidate cytidylyltransferase 2 (Cds2, Q6NSU1); CDP-diacylglycerol--glycerol-3-phosphate 3-phosphatidyltransferase, mitochondrial (Pgs1, Q8BHF7); CDP-diacylglycerol--glycerol-3-phosphate 3-phosphatidyltransferase, mitochondrial (Pgs1, Q8R4R7); Phosphatidylglycerophosphatase and protein-tyrosine phosphatase 1 (Ptpmt1, Q66GT5); Phosphatidylglycerophosphatase and protein-tyrosine phosphatase 1 (Ptpmt1, Q9D622); Glycerol-3-phosphate acyltransferase; Cardiolipin synthase

Genes in the diagram
Gpam, Crls1

Metabolites
Arachidonyl-CoA; CDP-DG(16:1(9Z)/22:6(4Z,7Z,10Z,13Z,16Z,19Z)); CDP-DG(18:1(9Z)/20:4(5Z,8Z,11Z,14Z)); Coenzyme A; Cytidine monophosphate; Cytidine triphosphate; Dihydroxyacetone phosphate; Glycerol 3-phosphate; Hydrogen Ion; LysoPA(18:1(9Z)/0:0); NAD; NADH; Oleoyl-CoA; PA(18:1(9Z)/20:4(5Z,8Z,11Z,14Z)); PG(16:0/16:0); PGP(18:1(9Z)/20:4(5Z,8Z,11Z,14Z)); Phosphate; Pyrophosphate; Water

References
PMID 3027100, PMID 3755721, PMID 3015943, PMID 1721057, PMID 16682971, PMID 16141072